Biosynthesis of amino acids - Methylocapsa sp. D3K7
KEGG pathway medk01230
Organism: Methylocapsa sp. D3K7 (Prokaryotes > Bacteria > Alphaproteobacteria > Methylocapsa)
Genes are placed on KEGG's reference pathway by orthology. The organism may not use every step.
Class: Pathway map

[Valine/isoleucine biosynthesis, pyruvate => valine / 2-oxobutanoate => isoleucine (module M00019, complete in this genome)]
(1) Pyruvate => (S)-2-Acetolactate. (S)-2-Acetolactate + CO2 <=> 2 Pyruvate (R00226, EC 2.2.1.6). Catalysed by acetolactate synthase I/II/III large subunit: QEV83_02745, QEV83_02785; acetolactate synthase I/III small subunit: ilvN (QEV83_02780).
(2) (S)-2-Acetolactate <=> 3-Hydroxy-3-methyl-2-oxobutanoic acid (R05071, EC 1.1.1.86). Catalysed by ketol-acid reductoisomerase: ilvC (QEV83_02765).
(3) 3-Hydroxy-3-methyl-2-oxobutanoic acid => (R)-2,3-Dihydroxy-3-methylbutanoate. (R)-2,3-Dihydroxy-3-methylbutanoate + NADP+ <=> 3-Hydroxy-3-methyl-2-oxobutanoic acid + NADPH + H+ (R04440, EC 1.1.1.86). Catalysed by ketol-acid reductoisomerase: ilvC.
  Alternative to steps 2-3: (S)-2-Acetolactate => (R)-2,3-Dihydroxy-3-methylbutanoate. (R)-2,3-Dihydroxy-3-methylbutanoate + NADP+ <=> (S)-2-Acetolactate + NADPH + H+ (R04439, EC 1.1.1.86). Catalysed by ketol-acid reductoisomerase: ilvC.
(4) (R)-2,3-Dihydroxy-3-methylbutanoate => 3-Methyl-2-oxobutanoic acid. (R)-2,3-Dihydroxy-3-methylbutanoate <=> 3-Methyl-2-oxobutanoic acid + H2O (R04441, EC 4.2.1.9). Catalysed by dihydroxy-acid dehydratase: ilvD (QEV83_07060).
(5) 3-Methyl-2-oxobutanoic acid <=> L-Valine. L-Valine + 2-Oxoglutarate <=> 3-Methyl-2-oxobutanoic acid + L-Glutamate (R01214, EC 2.6.1.42). Catalysed by branched-chain amino acid aminotransferase: QEV83_10225, QEV83_11715.
(6) New starting compound: 2-Oxobutanoate => (S)-2-Aceto-2-hydroxybutanoate. Pyruvate + 2-Oxobutanoate <=> (S)-2-Aceto-2-hydroxybutanoate + CO2 (R08648, EC 2.2.1.6). Catalysed by acetolactate synthase I/II/III large subunit: QEV83_02745, QEV83_02785; acetolactate synthase I/III small subunit: ilvN.
(7) (S)-2-Aceto-2-hydroxybutanoate <=> (R)-3-Hydroxy-3-methyl-2-oxopentanoate (R05069, EC 1.1.1.86). Catalysed by ketol-acid reductoisomerase: ilvC.
(8) (R)-3-Hydroxy-3-methyl-2-oxopentanoate => (R)-2,3-Dihydroxy-3-methylpentanoate. (R)-2,3-Dihydroxy-3-methylpentanoate + NADP+ <=> (R)-3-Hydroxy-3-methyl-2-oxopentanoate + NADPH + H+ (R05068, EC 1.1.1.86). Catalysed by ketol-acid reductoisomerase: ilvC.
(9) (R)-2,3-Dihydroxy-3-methylpentanoate => (S)-3-Methyl-2-oxopentanoic acid. (R)-2,3-Dihydroxy-3-methylpentanoate <=> (S)-3-Methyl-2-oxopentanoic acid + H2O (R05070, EC 4.2.1.9). Catalysed by dihydroxy-acid dehydratase: ilvD.
(10) (S)-3-Methyl-2-oxopentanoic acid <=> L-Isoleucine. L-Isoleucine + 2-Oxoglutarate <=> (S)-3-Methyl-2-oxopentanoic acid + L-Glutamate (R02199, EC 2.6.1.42). Catalysed by branched-chain amino acid aminotransferase: QEV83_10225, QEV83_11715.

[Lysine biosynthesis, succinyl-DAP pathway, aspartate => lysine (module M00016, complete in this genome)]
(1) L-Aspartate => 4-Phospho-L-aspartate. ATP + L-Aspartate <=> ADP + 4-Phospho-L-aspartate (R00480, EC 2.7.2.4). Catalysed by aspartate kinase: QEV83_02365.
(2) 4-Phospho-L-aspartate => L-Aspartate 4-semialdehyde. L-Aspartate 4-semialdehyde + Orthophosphate + NADP+ <=> 4-Phospho-L-aspartate + NADPH + H+ (R02291, EC 1.2.1.11). Catalysed by aspartate-semialdehyde dehydrogenase: QEV83_11660.
(3) L-Aspartate 4-semialdehyde => (2S,4S)-4-Hydroxy-2,3,4,5-tetrahydrodipicolinate. L-Aspartate 4-semialdehyde + Pyruvate <=> (2S,4S)-4-Hydroxy-2,3,4,5-tetrahydrodipicolinate + H2O (R10147, EC 4.3.3.7). Catalysed by 4-hydroxy-tetrahydrodipicolinate synthase: dapA (QEV83_14635).
(4) (2S,4S)-4-Hydroxy-2,3,4,5-tetrahydrodipicolinate => 2,3,4,5-Tetrahydrodipicolinate. 2,3,4,5-Tetrahydrodipicolinate + NAD+ + H2O <=> (2S,4S)-4-Hydroxy-2,3,4,5-tetrahydrodipicolinate + NADH + H+ (R04198, EC 1.17.1.8). Catalysed by 4-hydroxy-tetrahydrodipicolinate reductase: dapB (QEV83_00020). Alternatively: 2,3,4,5-Tetrahydrodipicolinate + NADP+ + H2O <=> (2S,4S)-4-Hydroxy-2,3,4,5-tetrahydrodipicolinate + NADPH + H+ (R04199, EC 1.17.1.8). Catalysed by 4-hydroxy-tetrahydrodipicolinate reductase: dapB.
(5) 2,3,4,5-Tetrahydrodipicolinate => N-Succinyl-2-L-amino-6-oxoheptanedioate. Succinyl-CoA + 2,3,4,5-Tetrahydrodipicolinate + H2O <=> CoA + N-Succinyl-2-L-amino-6-oxoheptanedioate (R04365, EC 2.3.1.117). Catalysed by 2,3,4,5-tetrahydropyridine-2,6-dicarboxylate N-succinyltransferase: dapD (QEV83_06240).
(6) N-Succinyl-2-L-amino-6-oxoheptanedioate => N-Succinyl-LL-2,6-diaminoheptanedioate. N-Succinyl-LL-2,6-diaminoheptanedioate + 2-Oxoglutarate <=> N-Succinyl-2-L-amino-6-oxoheptanedioate + L-Glutamate (R04475, EC 2.6.1.17). Catalysed by acetylornithine/N-succinyldiaminopimelate aminotransferase: QEV83_16040.
(7) N-Succinyl-LL-2,6-diaminoheptanedioate => LL-2,6-Diaminoheptanedioate. N-Succinyl-LL-2,6-diaminoheptanedioate + H2O <=> Succinate + LL-2,6-Diaminoheptanedioate (R02734, EC 3.5.1.18). Catalysed by succinyl-diaminopimelate desuccinylase: dapE (QEV83_17375).
(8) LL-2,6-Diaminoheptanedioate <=> meso-2,6-Diaminoheptanedioate (R02735, EC 5.1.1.7). Catalysed by diaminopimelate epimerase: dapF (QEV83_13380).
(9) meso-2,6-Diaminoheptanedioate => L-Lysine. meso-2,6-Diaminoheptanedioate <=> L-Lysine + CO2 (R00451, EC 4.1.1.20). Catalysed by diaminopimelate decarboxylase: lysA (QEV83_13655).

[Histidine biosynthesis, PRPP => histidine (module M00026, complete in this genome)]
(1) 5-Phospho-alpha-D-ribose 1-diphosphate => 1-(5-Phospho-D-ribosyl)-ATP. 1-(5-Phospho-D-ribosyl)-ATP + Diphosphate <=> ATP + 5-Phospho-alpha-D-ribose 1-diphosphate (R01071, EC 2.4.2.17). Catalysed by ATP phosphoribosyltransferase: hisG (QEV83_00455); ATP phosphoribosyltransferase regulatory subunit: QEV83_00450.
(2) 1-(5-Phospho-D-ribosyl)-ATP => Phosphoribosyl-AMP. 1-(5-Phospho-D-ribosyl)-ATP + H2O <=> Phosphoribosyl-AMP + Diphosphate (R04035, EC 3.6.1.31). Catalysed by phosphoribosyl-ATP pyrophosphohydrolase: QEV83_12210.
(3) Phosphoribosyl-AMP => 5-(5-Phospho-D-ribosylaminoformimino)-1-(5-phosphoribosyl)-imidazole-4-carboxamide. Phosphoribosyl-AMP + H2O <=> 5-(5-Phospho-D-ribosylaminoformimino)-1-(5-phosphoribosyl)-imidazole-4-carboxamide (R04037, EC 3.5.4.19). Catalysed by phosphoribosyl-AMP cyclohydrolase: hisI (QEV83_15565).
(4) 5-(5-Phospho-D-ribosylaminoformimino)-1-(5-phosphoribosyl)-imidazole-4-carboxamide <=> N-(5'-Phospho-D-1'-ribulosylformimino)-5-amino-1-(5''-phospho-D-ribosyl)-4-imidazolecarboxamide (R04640, EC 5.3.1.16). Catalysed by phosphoribosylformimino-5-aminoimidazole carboxamide ribotide isomerase: QEV83_11750, hisA (QEV83_12220).
(5) N-(5'-Phospho-D-1'-ribulosylformimino)-5-amino-1-(5''-phospho-D-ribosyl)-4-imidazolecarboxamide => D-erythro-1-(Imidazol-4-yl)glycerol 3-phosphate. N-(5'-Phospho-D-1'-ribulosylformimino)-5-amino-1-(5''-phospho-D-ribosyl)-4-imidazolecarboxamide + L-Glutamine <=> D-erythro-1-(Imidazol-4-yl)glycerol 3-phosphate + 1-(5'-Phosphoribosyl)-5-amino-4-imidazolecarboxamide + L-Glutamate (R04558, EC 4.3.2.10). Catalysed by imidazole glycerol-phosphate synthase subunit HisF: hisF (QEV83_12215); imidazole glycerol-phosphate synthase subunit HisH: hisH (QEV83_12225).
(6) D-erythro-1-(Imidazol-4-yl)glycerol 3-phosphate => 3-(Imidazol-4-yl)-2-oxopropyl phosphate. D-erythro-1-(Imidazol-4-yl)glycerol 3-phosphate <=> 3-(Imidazol-4-yl)-2-oxopropyl phosphate + H2O (R03457, EC 4.2.1.19). Catalysed by imidazoleglycerol-phosphate dehydratase: hisB (QEV83_12240).
(7) 3-(Imidazol-4-yl)-2-oxopropyl phosphate => L-Histidinol phosphate. L-Histidinol phosphate + 2-Oxoglutarate <=> 3-(Imidazol-4-yl)-2-oxopropyl phosphate + L-Glutamate (R03243, EC 2.6.1.9). Catalysed by histidinol-phosphate aminotransferase: QEV83_06255.
(8) L-Histidinol phosphate => L-Histidinol. L-Histidinol phosphate + H2O <=> L-Histidinol + Orthophosphate (R03013, EC 3.1.3.15). Catalysed by histidinol-phosphatase: hisN (QEV83_06370).
(9) L-Histidinol => L-Histidinal. L-Histidinol + NAD+ <=> L-Histidinal + NADH + H+ (R03012, EC 1.1.1.23). Catalysed by histidinol dehydrogenase: hisD (QEV83_04215).
(10) L-Histidinal => L-Histidine. L-Histidinal + H2O + NAD+ <=> L-Histidine + NADH + H+ (R01163, EC 1.1.1.23). Catalysed by histidinol dehydrogenase: hisD.

[Shikimate pathway, phosphoenolpyruvate + erythrose-4P => chorismate (module M00022, complete in this genome)]
(1) Phosphoenolpyruvate + D-Erythrose 4-phosphate => 2-Dehydro-3-deoxy-D-arabino-heptonate 7-phosphate. Phosphoenolpyruvate + D-Erythrose 4-phosphate + H2O <=> 2-Dehydro-3-deoxy-D-arabino-heptonate 7-phosphate + Orthophosphate (R01826, EC 2.5.1.54). Catalysed by 3-deoxy-7-phosphoheptulonate synthase: QEV83_18570.
(2) 2-Dehydro-3-deoxy-D-arabino-heptonate 7-phosphate => 3-Dehydroquinate. 2-Dehydro-3-deoxy-D-arabino-heptonate 7-phosphate <=> 3-Dehydroquinate + Orthophosphate (R03083, EC 4.2.3.4). Catalysed by shikimate kinase / 3-dehydroquinate synthase: aroB (QEV83_15130).
(3) 3-Dehydroquinate => 3-Dehydroshikimate. 3-Dehydroquinate <=> 3-Dehydroshikimate + H2O (R03084, EC 4.2.1.10). Catalysed by 3-dehydroquinate dehydratase II: aroQ (QEV83_19340).
(4) 3-Dehydroshikimate => Shikimate. Shikimate + NADP+ <=> 3-Dehydroshikimate + NADPH + H+ (R02413, EC 1.1.1.25). Catalysed by shikimate dehydrogenase: QEV83_12170.
(5) Shikimate => Shikimate 3-phosphate. ATP + Shikimate <=> ADP + Shikimate 3-phosphate (R02412, EC 2.7.1.71). Catalysed by shikimate kinase / 3-dehydroquinate synthase: aroB.
(6) Shikimate 3-phosphate => 5-O-(1-Carboxyvinyl)-3-phosphoshikimate. Phosphoenolpyruvate + Shikimate 3-phosphate <=> Orthophosphate + 5-O-(1-Carboxyvinyl)-3-phosphoshikimate (R03460, EC 2.5.1.19). Catalysed by 3-phosphoshikimate 1-carboxyvinyltransferase: aroA (QEV83_02835).
(7) 5-O-(1-Carboxyvinyl)-3-phosphoshikimate => Chorismate. 5-O-(1-Carboxyvinyl)-3-phosphoshikimate <=> Chorismate + Orthophosphate (R01714, EC 4.2.3.5). Catalysed by chorismate synthase: aroC (QEV83_14650).

[Tryptophan biosynthesis, chorismate => tryptophan (module M00023, complete in this genome)]
(1) Chorismate => Anthranilate. Chorismate + Ammonia <=> Anthranilate + Pyruvate + H2O (R00985, EC 4.1.3.27). Catalysed by anthranilate synthase component I: trpE (QEV83_14090); anthranilate synthase component II: QEV83_14120. Alternatively: Chorismate + L-Glutamine <=> Anthranilate + Pyruvate + L-Glutamate (R00986, EC 4.1.3.27). Catalysed by anthranilate synthase component I: trpE; anthranilate synthase component II: QEV83_14120.
(2) Anthranilate => N-(5-Phospho-D-ribosyl)anthranilate. N-(5-Phospho-D-ribosyl)anthranilate + Diphosphate <=> Anthranilate + 5-Phospho-alpha-D-ribose 1-diphosphate (R01073, EC 2.4.2.18). Catalysed by anthranilate phosphoribosyltransferase: trpD (QEV83_14125).
(3) N-(5-Phospho-D-ribosyl)anthranilate <=> 1-(2-Carboxyphenylamino)-1-deoxy-D-ribulose 5-phosphate (R03509, EC 5.3.1.24). Catalysed by phosphoribosylanthranilate isomerase: QEV83_05240.
(4) 1-(2-Carboxyphenylamino)-1-deoxy-D-ribulose 5-phosphate => Indoleglycerol phosphate. 1-(2-Carboxyphenylamino)-1-deoxy-D-ribulose 5-phosphate <=> Indoleglycerol phosphate + CO2 + H2O (R03508, EC 4.1.1.48). Catalysed by indole-3-glycerol phosphate synthase: QEV83_13240, trpC (QEV83_14130).
(5) Indoleglycerol phosphate => L-Tryptophan. L-Serine + Indoleglycerol phosphate <=> L-Tryptophan + D-Glyceraldehyde 3-phosphate + H2O (R02722, EC 4.2.1.20). Catalysed by tryptophan synthase alpha chain: trpA (QEV83_16770); tryptophan synthase beta chain: trpB (QEV83_05235).

[Ornithine biosynthesis, glutamate => ornithine (module M00028, complete in this genome)]
(1) L-Glutamate => N-Acetyl-L-glutamate. Acetyl-CoA + L-Glutamate <=> CoA + N-Acetyl-L-glutamate (R00259, EC 2.3.1.1). Catalysed by glutamate N-acetyltransferase / amino-acid N-acetyltransferase: argJ (QEV83_12340).
(2) N-Acetyl-L-glutamate => N-Acetyl-L-glutamate 5-phosphate. ATP + N-Acetyl-L-glutamate <=> ADP + N-Acetyl-L-glutamate 5-phosphate (R02649, EC 2.7.2.8). Catalysed by acetylglutamate kinase: argB (QEV83_06230).
(3) N-Acetyl-L-glutamate 5-phosphate => N-Acetyl-L-glutamate 5-semialdehyde. N-Acetyl-L-glutamate 5-semialdehyde + Orthophosphate + NADP+ <=> N-Acetyl-L-glutamate 5-phosphate + NADPH + H+ (R03443, EC 1.2.1.38). Catalysed by N-acetyl-gamma-glutamyl-phosphate reductase: argC (QEV83_18035).
(4) N-Acetyl-L-glutamate 5-semialdehyde => N-Acetylornithine. N-Acetylornithine + 2-Oxoglutarate <=> N-Acetyl-L-glutamate 5-semialdehyde + L-Glutamate (R02283, EC 2.6.1.11). Catalysed by acetylornithine/N-succinyldiaminopimelate aminotransferase: QEV83_16040.
(5) N-Acetylornithine => L-Ornithine. N-Acetylornithine + H2O <=> Acetate + L-Ornithine (R00669, EC 3.5.1.16). Catalysed by acetylornithine deacetylase: argE (QEV83_13610). Alternatively: N-Acetylornithine + L-Glutamate <=> L-Ornithine + N-Acetyl-L-glutamate (R02282, EC 2.3.1.35). Catalysed by glutamate N-acetyltransferase / amino-acid N-acetyltransferase: argJ.

[Glycolysis, core module involving three-carbon compounds (module M00002, complete in this genome)]
(1) Glycerone phosphate <=> D-Glyceraldehyde 3-phosphate. D-Glyceraldehyde 3-phosphate <=> Glycerone phosphate (R01015, EC 5.3.1.1). Catalysed by triosephosphate isomerase (TIM): tpiA (QEV83_14080).
(2) D-Glyceraldehyde 3-phosphate <=> 3-Phospho-D-glyceroyl phosphate. D-Glyceraldehyde 3-phosphate + Orthophosphate + NAD+ <=> 3-Phospho-D-glyceroyl phosphate + NADH + H+ (R01061, EC 1.2.1.12). Catalysed by glyceraldehyde 3-phosphate dehydrogenase (phosphorylating): gap (QEV83_09575).
(3) 3-Phospho-D-glyceroyl phosphate <=> 3-Phospho-D-glycerate. ATP + 3-Phospho-D-glycerate <=> ADP + 3-Phospho-D-glyceroyl phosphate (R01512, EC 2.7.2.3). Catalysed by phosphoglycerate kinase: QEV83_09580.
(4) 3-Phospho-D-glycerate <=> 2-Phospho-D-glycerate. 2-Phospho-D-glycerate <=> 3-Phospho-D-glycerate (R01518, EC 5.4.2.11). Catalysed by 2,3-bisphosphoglycerate-dependent phosphoglycerate mutase: QEV83_07645.
(5) 2-Phospho-D-glycerate <=> Phosphoenolpyruvate. 2-Phospho-D-glycerate <=> Phosphoenolpyruvate + H2O (R00658, EC 4.2.1.11). Catalysed by enolase 1/2/3: eno (QEV83_19400).
(6) Phosphoenolpyruvate => Pyruvate. ATP + Pyruvate <=> ADP + Phosphoenolpyruvate (R00200, EC 2.7.1.40). Catalysed by pyruvate kinase: pyk (QEV83_02190).

[Threonine biosynthesis, aspartate => homoserine => threonine (module M00018, complete in this genome)]
(1) L-Aspartate => 4-Phospho-L-aspartate. Reaction R00480 (QEV83_02365), as in step 1 of module M00016.
(2) 4-Phospho-L-aspartate => L-Aspartate 4-semialdehyde. Reaction R02291 (QEV83_11660), as in step 2 of module M00016.
(3) L-Aspartate 4-semialdehyde => L-Homoserine. L-Homoserine + NAD+ <=> L-Aspartate 4-semialdehyde + NADH + H+ (R01773, EC 1.1.1.3). Catalysed by homoserine dehydrogenase: QEV83_15440. Alternatively: L-Homoserine + NADP+ <=> L-Aspartate 4-semialdehyde + NADPH + H+ (R01775, EC 1.1.1.3). Catalysed by homoserine dehydrogenase: QEV83_15440.
(4) L-Homoserine => O-Phospho-L-homoserine. ATP + L-Homoserine <=> ADP + O-Phospho-L-homoserine (R01771, EC 2.7.1.39). Catalysed by homoserine kinase type II: QEV83_15525.
(5) O-Phospho-L-homoserine => L-Threonine. O-Phospho-L-homoserine + H2O <=> L-Threonine + Orthophosphate (R01466, EC 4.2.3.1). Catalysed by threonine synthase: thrC (QEV83_01690).

[Pentose phosphate pathway, non-oxidative phase, fructose-6P => ribose-5P (module M00007, complete in this genome)]
(1) D-Fructose 6-phosphate + D-Glyceraldehyde 3-phosphate <=> D-Erythrose 4-phosphate + D-Xylulose 5-phosphate (R01067, EC 2.2.1.1). Catalysed by transketolase: tkt (QEV83_09570).
(2) D-Erythrose 4-phosphate + D-Fructose 6-phosphate <=> Sedoheptulose 7-phosphate + D-Glyceraldehyde 3-phosphate. Sedoheptulose 7-phosphate + D-Glyceraldehyde 3-phosphate <=> D-Erythrose 4-phosphate + D-Fructose 6-phosphate (R08575, EC 2.2.1.2). Catalysed by transaldolase: tal (QEV83_15175).
(3) Sedoheptulose 7-phosphate + D-Glyceraldehyde 3-phosphate <=> D-Ribose 5-phosphate + D-Xylulose 5-phosphate (R01641, EC 2.2.1.1). Catalysed by transketolase: tkt.
(4) D-Xylulose 5-phosphate <=> D-Ribulose 5-phosphate. D-Ribulose 5-phosphate <=> D-Xylulose 5-phosphate (R01529, EC 5.1.3.1). Catalysed by ribulose-phosphate 3-epimerase: rpe (QEV83_05275).
(5) D-Ribulose 5-phosphate <=> D-Ribose 5-phosphate. D-Ribose 5-phosphate <=> D-Ribulose 5-phosphate (R01056, EC 5.3.1.6). Catalysed by ribose 5-phosphate isomerase A: rpiA (QEV83_11825).

[Serine biosynthesis, glycerate-3P => serine (module M00020, complete in this genome)]
(1) 3-Phospho-D-glycerate <=> 3-Phosphonooxypyruvate. 3-Phospho-D-glycerate + NAD+ <=> 3-Phosphonooxypyruvate + NADH + H+ (R01513, EC 1.1.1.95). Catalysed by D-3-phosphoglycerate dehydrogenase / 2-oxoglutarate reductase: serA (QEV83_06065).
(2) 3-Phosphonooxypyruvate <=> O-Phospho-L-serine. O-Phospho-L-serine + 2-Oxoglutarate <=> 3-Phosphonooxypyruvate + L-Glutamate (R04173, EC 2.6.1.52). Catalysed by phosphoserine aminotransferase: QEV83_06060.
(3) O-Phospho-L-serine => L-Serine. O-Phospho-L-serine + H2O <=> L-Serine + Orthophosphate (R00582, EC 3.1.3.3). Catalysed by phosphoserine phosphatase: serB (QEV83_13335).

[Citrate cycle, first carbon oxidation, oxaloacetate => 2-oxoglutarate (module M00010, complete in this genome)]
(1) Oxaloacetate + Acetyl-CoA => Citrate. Citrate + CoA <=> Acetyl-CoA + H2O + Oxaloacetate (R00351, EC 2.3.3.1). Catalysed by citrate synthase: gltA (QEV83_11985).
(2) Citrate => Isocitrate. Citrate <=> cis-Aconitate + H2O (R01325, EC 4.2.1.3). Catalysed by aconitate hydratase: acnA (QEV83_14025). Then: Isocitrate <=> cis-Aconitate + H2O (R01900, EC 4.2.1.3). Catalysed by aconitate hydratase: acnA. Alternatively: Citrate <=> Isocitrate (R01324, EC 4.2.1.3). Catalysed by aconitate hydratase: acnA.
(3) Isocitrate => 2-Oxoglutarate. Isocitrate + NADP+ <=> Oxalosuccinate + NADPH + H+ (R01899, EC 1.1.1.42). Catalysed by isocitrate dehydrogenase: QEV83_17600. Then: Oxalosuccinate <=> 2-Oxoglutarate + CO2 (R00268, EC 1.1.1.42). Catalysed by isocitrate dehydrogenase: QEV83_17600. Alternatively: Isocitrate + NADP+ <=> 2-Oxoglutarate + CO2 + NADPH + H+ (R00267, EC 1.1.1.42). Catalysed by isocitrate dehydrogenase: QEV83_17600.

[Proline biosynthesis, glutamate => proline (module M00015, complete in this genome)]
(1) L-Glutamate => L-Glutamyl 5-phosphate. ATP + L-Glutamate <=> ADP + L-Glutamyl 5-phosphate (R00239, EC 2.7.2.11). Catalysed by glutamate 5-kinase: proB (QEV83_14735).
(2) L-Glutamyl 5-phosphate => L-Glutamate 5-semialdehyde. L-Glutamate 5-semialdehyde + Orthophosphate + NADP+ <=> L-Glutamyl 5-phosphate + NADPH + H+ (R03313, EC 1.2.1.41). Catalysed by glutamate-5-semialdehyde dehydrogenase: QEV83_14730.
(3) L-Glutamate 5-semialdehyde => (S)-1-Pyrroline-5-carboxylate. L-Glutamate 5-semialdehyde <=> (S)-1-Pyrroline-5-carboxylate + H2O (R03314). Non-enzymatic.
(4) (S)-1-Pyrroline-5-carboxylate => L-Proline. L-Proline + NADP+ <=> (S)-1-Pyrroline-5-carboxylate + NADPH + H+ (R01251, EC 1.5.1.2). Catalysed by pyrroline-5-carboxylate reductase: proC (QEV83_15025).

[Arginine biosynthesis, ornithine => arginine (module M00844, complete in this genome)]
(1) Carbamoyl phosphate + L-Ornithine => L-Citrulline. Carbamoyl phosphate + L-Ornithine <=> Orthophosphate + L-Citrulline (R01398, EC 2.1.3.3). Catalysed by ornithine carbamoyltransferase: argF (QEV83_16045).
(2) L-Citrulline + L-Aspartate => N-(L-Arginino)succinate. ATP + L-Citrulline + L-Aspartate <=> AMP + Diphosphate + N-(L-Arginino)succinate (R01954, EC 6.3.4.5). Catalysed by argininosuccinate synthase: QEV83_04415.
(3) N-(L-Arginino)succinate => L-Arginine + Fumarate. N-(L-Arginino)succinate <=> Fumarate + L-Arginine (R01086, EC 4.3.2.1). Catalysed by argininosuccinate lyase: QEV83_11375, argH (QEV83_13685).

[Cysteine biosynthesis, serine => cysteine (module M00021, complete in this genome)]
(1) L-Serine => O-Acetyl-L-serine. L-Serine + Acetyl-CoA <=> O-Acetyl-L-serine + CoA (R00586, EC 2.3.1.30). Catalysed by serine O-acetyltransferase: QEV83_02025, cysE (QEV83_10705), cysE (QEV83_19080).
(2) O-Acetyl-L-serine + Hydrogen sulfide => L-Cysteine. O-Acetyl-L-serine + Hydrogen sulfide <=> L-Cysteine + Acetate (R00897, EC 2.5.1.47). Catalysed by cysteine synthase: cysK (QEV83_07465), QEV83_13095.

[Methionine biosynthesis, aspartate => homoserine => methionine (module M00017, partly present)]
(1) L-Aspartate => 4-Phospho-L-aspartate. Reaction R00480 (QEV83_02365), as in step 1 of module M00016.
(2) 4-Phospho-L-aspartate => L-Aspartate 4-semialdehyde. Reaction R02291 (QEV83_11660), as in step 2 of module M00016.
(3) L-Aspartate 4-semialdehyde => L-Homoserine. Reaction R01773 (QEV83_15440), as in step 3 of module M00018. Alternatively: Reaction R01775 (QEV83_15440), as in step 3 of module M00018.
(4) L-Homoserine => O-Succinyl-L-homoserine. Succinyl-CoA + L-Homoserine <=> CoA + O-Succinyl-L-homoserine (R01777, EC 2.3.1.46). Catalysed by homoserine O-acetyltransferase/O-succinyltransferase: QEV83_17405.
(5) O-Succinyl-L-homoserine => L-Cystathionine. Reaction R03260. No gene is listed for this step.
(6) From the product of step 3: L-Homoserine => O-Phospho-L-homoserine. Reaction R01771 (QEV83_15525), as in step 4 of module M00018.
(7) O-Phospho-L-homoserine => L-Cystathionine. Reaction R13363. No gene is listed for this step.
(8) L-Cystathionine => L-Homocysteine. L-Cystathionine + H2O <=> L-Homocysteine + Ammonia + Pyruvate (R01286, EC 4.4.1.13). Catalysed by cysteine-S-conjugate beta-lyase: metC (QEV83_09930).
(9) L-Homocysteine => L-Methionine. 5-Methyltetrahydrofolate + L-Homocysteine <=> Tetrahydrofolate + L-Methionine (R00946, EC 2.1.1.13). Catalysed by 5-methyltetrahydrofolate--homocysteine methyltransferase: metH (QEV83_18050).

[Isoleucine biosynthesis, pyruvate => 2-oxobutanoate (module M00535, partly present)]
(1) Pyruvate => (R)-2-Methylmalate. Reaction R07399. No gene is listed for this step.
(2) (R)-2-Methylmalate => 2-Methylmaleate. (R)-2-Methylmalate <=> 2-Methylmaleate + H2O (R03896, EC 4.2.1.35). Catalysed by 3-isopropylmalate/(R)-2-methylmalate dehydratase large subunit: leuC (QEV83_00120); 3-isopropylmalate/(R)-2-methylmalate dehydratase small subunit: leuD (QEV83_08380).
(3) 2-Methylmaleate => D-erythro-3-Methylmalate. 2-Methylmaleate + H2O <=> D-erythro-3-Methylmalate (R03898, EC 4.2.1.35). Catalysed by 3-isopropylmalate/(R)-2-methylmalate dehydratase large subunit: leuC; 3-isopropylmalate/(R)-2-methylmalate dehydratase small subunit: leuD.
(4) D-erythro-3-Methylmalate => 2-Oxobutanoate. 2-Oxobutanoate + CO2 + NADH + H+ <=> D-erythro-3-Methylmalate + NAD+ (R00994, EC 1.1.1.85). Catalysed by 3-isopropylmalate dehydrogenase: leuB (QEV83_14030).

[Further reactions]
  N-Acetyl-L-citrulline => L-Citrulline. N-Acetyl-L-citrulline + H2O <=> Acetate + L-Citrulline (R09107, EC 3.5.1.16). Catalysed by acetylornithine deacetylase: argE.
  L-Methionine => S-Adenosyl-L-methionine. Orthophosphate + Diphosphate + S-Adenosyl-L-methionine <=> ATP + L-Methionine + H2O (R00177, EC 2.5.1.6). Catalysed by S-adenosylmethionine synthetase: metK (QEV83_18720).
  D-Fructose 1,6-bisphosphate <=> D-Glyceraldehyde 3-phosphate. D-Fructose 1,6-bisphosphate <=> Glycerone phosphate + D-Glyceraldehyde 3-phosphate (R01068, EC 4.1.2.13). Catalysed by fructose-bisphosphate aldolase, class II: fba (QEV83_05280).
  Prephenate => Phenylpyruvate. Prephenate <=> Phenylpyruvate + H2O + CO2 (R01373, EC 4.2.1.51). Catalysed by prephenate dehydratase: QEV83_09595.
  Phenylpyruvate => L-Phenylalanine. L-Phenylalanine + 2-Oxoglutarate <=> Phenylpyruvate + L-Glutamate (R00694, EC 2.6.1.1, 2.6.1.9). Catalysed by aspartate aminotransferase: QEV83_05580; histidinol-phosphate aminotransferase: QEV83_06255.
  Prephenate => 3-(4-Hydroxyphenyl)pyruvate. Prephenate + NAD+ <=> 3-(4-Hydroxyphenyl)pyruvate + CO2 + NADH + H+ (R01728, EC 1.3.1.12). Catalysed by cyclohexadieny/prephenate dehydrogenase: QEV83_06260.
  3-(4-Hydroxyphenyl)pyruvate => L-Tyrosine. L-Tyrosine + 2-Oxoglutarate <=> 3-(4-Hydroxyphenyl)pyruvate + L-Glutamate (R00734, EC 2.6.1.1, 2.6.1.9). Catalysed by aspartate aminotransferase: QEV83_05580; histidinol-phosphate aminotransferase: QEV83_06255.
  L-Arogenate => L-Tyrosine. L-Arogenate + NAD+ <=> L-Tyrosine + CO2 + NADH + H+ (R00732, EC 1.3.1.43). Catalysed by cyclohexadieny/prephenate dehydrogenase: QEV83_06260.
  L-Arogenate => L-Phenylalanine. L-Arogenate <=> L-Phenylalanine + H2O + CO2 (R00691, EC 4.2.1.51). Catalysed by prephenate dehydratase: QEV83_09595.
  D-Ribose 5-phosphate => 5-Phospho-alpha-D-ribose 1-diphosphate. ATP + D-Ribose 5-phosphate <=> AMP + 5-Phospho-alpha-D-ribose 1-diphosphate (R01049, EC 2.7.6.1). Catalysed by ribose-phosphate pyrophosphokinase: QEV83_17590.
  L-Aspartate 4-semialdehyde => L-2,4-Diaminobutanoate. L-Glutamate + L-Aspartate 4-semialdehyde <=> 2-Oxoglutarate + L-2,4-Diaminobutanoate (R06977, EC 2.6.1.76). Catalysed by diaminobutyrate-2-oxoglutarate transaminase: QEV83_05480.
  Pyruvate => Oxaloacetate. ATP + Pyruvate + HCO3- <=> ADP + Orthophosphate + Oxaloacetate (R00344, EC 6.4.1.1). Catalysed by pyruvate carboxylase: pyc (QEV83_06270).
  3-Methyl-2-oxobutanoic acid => alpha-Isopropylmalate. alpha-Isopropylmalate + CoA <=> Acetyl-CoA + 3-Methyl-2-oxobutanoic acid + H2O (R01213, EC 2.3.3.13). Catalysed by 2-isopropylmalate synthase: QEV83_08345, cimA (QEV83_09735).
  alpha-Isopropylmalate => (2R,3S)-3-Isopropylmalate. (2R,3S)-3-Isopropylmalate <=> alpha-Isopropylmalate (R10170, EC 4.2.1.33). Catalysed by 3-isopropylmalate/(R)-2-methylmalate dehydratase large subunit: leuC; 3-isopropylmalate/(R)-2-methylmalate dehydratase small subunit: leuD.
  (2R,3S)-3-Isopropylmalate => 4-Methyl-2-oxopentanoate. (2R,3S)-3-Isopropylmalate + NAD+ <=> 4-Methyl-2-oxopentanoate + CO2 + NADH + H+ (R10052, EC 1.1.1.85). Catalysed by 3-isopropylmalate dehydrogenase: leuB.
  L-Aspartate <=> Oxaloacetate. L-Aspartate + 2-Oxoglutarate <=> Oxaloacetate + L-Glutamate (R00355, EC 2.6.1.1). Catalysed by aspartate aminotransferase: QEV83_05580.
  L-Aspartate => L-Asparagine. ATP + L-Aspartate + L-Glutamine + H2O <=> AMP + Diphosphate + L-Asparagine + L-Glutamate (R00578, EC 6.3.5.4). Catalysed by asparagine synthase (glutamine-hydrolysing): asnB (QEV83_08095).
  L-Glutamate => L-Glutamine. ATP + L-Glutamate + Ammonia <=> ADP + Orthophosphate + L-Glutamine (R00253, EC 6.3.1.2). Catalysed by glutamine synthetase: QEV83_06755, glnA (QEV83_06765).
  L-Glutamine => L-Glutamate. 2 L-Glutamate + NADP+ <=> L-Glutamine + 2-Oxoglutarate + NADPH + H+ (R00114, EC 1.4.1.13). Catalysed by glutamate synthase (NADPH) small chain: QEV83_15790.
  L-Threonine <=> Glycine. L-Threonine <=> Glycine + Acetaldehyde (R00751, EC 4.1.2.48). Catalysed by threonine aldolase: QEV83_15780.
  Glycine <=> L-Serine. 5,10-Methylenetetrahydrofolate + Glycine + H2O <=> Tetrahydrofolate + L-Serine (R00945, EC 2.1.2.1). Catalysed by glycine hydroxymethyltransferase: glyA (QEV83_00070).
  (S)-1-Pyrroline-5-carboxylate => L-Proline. L-Proline + NAD+ <=> (S)-1-Pyrroline-5-carboxylate + NADH + H+ (R01248, EC 1.5.1.2). Catalysed by pyrroline-5-carboxylate reductase: proC.
  O-Phospho-L-serine => L-Cysteine. O-Phospho-L-serine + Hydrogen sulfide <=> L-Cysteine + Orthophosphate (R07274, EC 2.5.1.47). Catalysed by cysteine synthase: cysK, QEV83_13095.
  L-Phenylalanine => L-Tyrosine. Tetrahydrobiopterin + L-Phenylalanine + Oxygen <=> Dihydrobiopterin + L-Tyrosine + H2O (R01795, EC 1.14.16.1). Catalysed by phenylalanine-4-hydroxylase: phhA (QEV83_14160).
  L-Histidinol => L-Histidine. L-Histidinol + 2 NAD+ + H2O <=> L-Histidine + 2 NADH + 2 H+ (R01158, EC 1.1.1.23). Catalysed by histidinol dehydrogenase: hisD.
  L-Leucine <=> 4-Methyl-2-oxopentanoate. L-Leucine + 2-Oxoglutarate <=> 4-Methyl-2-oxopentanoate + L-Glutamate (R01090, EC 2.6.1.42). Catalysed by branched-chain amino acid aminotransferase: QEV83_10225, QEV83_11715.

[Modules complete in this genome]
  Valine/isoleucine biosynthesis, pyruvate => valine / 2-oxobutanoate => isoleucine (M00019)
  Serine biosynthesis, glycerate-3P => serine (M00020)
  Cysteine biosynthesis, serine => cysteine (M00021)
  Shikimate pathway, phosphoenolpyruvate + erythrose-4P => chorismate (M00022)
  Tryptophan biosynthesis, chorismate => tryptophan (M00023)
  Histidine biosynthesis, PRPP => histidine (M00026)
  Ornithine biosynthesis, glutamate => ornithine (M00028)
  Citrate cycle, first carbon oxidation, oxaloacetate => 2-oxoglutarate (M00010)
  Glycolysis, core module involving three-carbon compounds (M00002)
  PRPP biosynthesis, ribose-5P => PRPP (M00005)
  Pentose phosphate pathway, non-oxidative phase, fructose-6P => ribose-5P (M00007)
  Proline biosynthesis, glutamate => proline (M00015)
  Lysine biosynthesis, succinyl-DAP pathway, aspartate => lysine (M00016)
  Threonine biosynthesis, aspartate => homoserine => threonine (M00018)
  Leucine biosynthesis, 2-oxoisovalerate => 2-oxoisocaproate (M00432)
  Arginine biosynthesis, ornithine => arginine (M00844)
